Nicotinate and nicotinamide metabolism in Caecibacter massiliensis == Megasphaera hexanoica (metagenomic species pangenome msp_0659)
Subsystem of Gut microbiome atlas model msp_0659, a genome-scale metabolic model of Caecibacter massiliensis == Megasphaera hexanoica (metagenomic species pangenome msp_0659). It holds 12 reactions.
The model file names no subsystems; reactions are grouped by the subsystem or pathway that their identifiers have in BiGG, VMH, KEGG or MetaCyc, so a group may be only a fragment of its pathway.

reaction | equation | compartment | EC | gene rule | PMID
ATP:NAD+ 2'-phosphotransferase | ATP + NAD => NADP + ADP | cytosol | 2.7.1.23 | - | -
ATP:nicotinamide-nucleotide adenylyltransferase | ATP + Nicotinamide ribonucleotide <=> NAD + PPi | cytosol | 2.7.7.1, 2.7.7.18 | - | -
nicotinate:NADP+ 6-oxidoreductase (hydroxylating) | NADPH + H+ + 6-Hydroxynicotinate => H2O + NADP + Niacin | cytosol | 1.17.1.5 | - | -
Nicotinate D-ribonucleotide:pyrophosphate phosphoribosyltransferase | PPi + Nicotinate ribonucleotide <=> H+ + PRPP + Niacin | cytosol | 2.4.2.11 | - | -
Nicotinate D-ribonucleoside:orthophosphate ribosyltransferase | Phosphate + Nicotinate D-ribonucleoside <=> Niacin + Ribose 1-phosphate | cytosol | 2.4.2.1 | - | -
N-Ribosylnicotinamide:orthophosphate ribosyltransferase | Phosphate + N-Ribosylnicotinamide <=> Nicotinamide + Ribose 1-phosphate | cytosol | 2.4.2.1 | - | -
Nicotinamide amidohydrolase | H2O + Nicotinamide => NH3 + Niacin | cytosol | 3.5.1.19 | - | -
Nicotinamide-D-ribonucleotide amidohydrolase | H2O + Nicotinamide ribonucleotide => NH3 + Nicotinate ribonucleotide | cytosol | 3.5.1.42 | - | -
ATP:nicotinamide-nucleotide adenylyltransferase | ATP + Nicotinate ribonucleotide <=> PPi + Deamido-NAD | cytosol | 2.7.7.1, 2.7.7.18 | - | -
Deamido-NAD+:L-glutamine amido-ligase (AMP-forming) | H2O + ATP + L-Glutamine + Deamido-NAD => NAD + PPi + AMP + L-Glutamate | cytosol | 6.3.5.1 | - | -
Nicotinate D-ribonucleotide phosphohydrolase | H2O + Nicotinate ribonucleotide => Phosphate + H+ + Nicotinate D-ribonucleoside | cytosol | 3.1.3.5 | - | -
Nicotinamide ribonucleotide phosphohydrolase | H2O + Nicotinamide ribonucleotide => Phosphate + H+ + N-Ribosylnicotinamide | cytosol | 3.1.3.5 | - | -